Cardiolipin Biosynthesis CL(i-13:0/18:2(9Z,11Z)/i-17:0/i-15:0) (SMP0055145, PW056053)

Organism: Homo sapiens
Category: Disease

Summary
Cardiolipin (CL) is an important component of the inner mitochondrial membrane where it constitutes about 20% of the total lipid composition. It is essential for the optimal function of numerous enzymes that are involved in mitochondrial energy metabolism. (Wikipedia) Cardiolipin biosynthesis occurs mainly in the mitochondria, but there also exists an alternative synthesis route for CDP-diacylglycerol that takes place in the endoplasmic reticulum. This second route may supplement this pathway. All membrane-localized enzymes are coloured dark green in the image. First, dihydroxyacetone phosphate (or glycerone phosphate) from glycolysis is used by the cytosolic enzyme glycerol-3-phosphate dehydrogenase [NAD(+)] to synthesize sn-glycerol 3-phosphate. Second, the mitochondrial outer membrane enzyme glycerol-3-phosphate acyltransferase esterifies an acyl-group to the sn-1 position of sn-glycerol 3-phosphate to form 1-acyl-sn-glycerol 3-phosphate (lysophosphatidic acid or LPA). Third, the enzyme 1-acyl-sn-glycerol-3-phosphate acyltransferase converts LPA into phosphatidic acid (PA or 1,2-diacyl-sn-glycerol 3-phosphate) by esterifying an acyl-group to the sn-2 position of the glycerol backbone. PA is then transferred to the inner mitochondrial membrane to continue cardiolipin synthesis. Fourth, magnesium-dependent phosphatidate cytidylyltransferase catalyzes the conversion of PA into CDP-diacylglycerol. Fifth, CDP-diacylglycerol--glycerol-3-phosphate 3-phosphatidyltransferase synthesizes phosphatidylglycerophosphate (PGP). Sixth, phosphatidylglycerophosphatase and protein-tyrosine phosphatase dephosphorylates PGP to form phosphatidylglycerol (PG). Last, cardiolipin synthase catalyzes the synthesis of cardiolipin by transferring a phosphatidyl group from a second CDP-diacylglycerol to PG. It requires a divalent metal cation cofactor. Newly synthesized cardiolipins undergo remodeling, a process carried out by the enzyme tafazzin. A mutated tafazzin gene disrupts this post-synthetic remodeling and causes Barth syndrome (BTHS), an X-linked human disease (PMID: 16973164). BTHS patients seem to lack acyl specificity and consequently, many potential cardiolipin species can exist (PMID: 16226238).

Proteins
Phosphatidate cytidylyltransferase 2 (CDS2, O95674); Cardiolipin synthase (CRLS1, Q9UJA2); CDP-diacylglycerol--glycerol-3-phosphate 3-phosphatidyltransferase, mitochondrial (PGS1, Q32NB8); Glycerol-3-phosphate acyltransferase 1, mitochondrial (GPAM, Q9HCL2); Glycerol-3-phosphate dehydrogenase [NAD(+)], cytoplasmic (GPD1, P21695); Phosphatidylglycerophosphatase and protein-tyrosine phosphatase 1 (PTPMT1, Q8WUK0); 1-acyl-sn-glycerol-3-phosphate acyltransferase epsilon (AGPAT5, Q9NUQ2)

Metabolites
(9Z,11Z)-Octadecadienoyl-CoA; CDP-DG(i-13:0/18:2(9Z,11Z)); CDP-DG(i-17:0/i-15:0); CL(i-13:0/18:2(9Z,11Z)/i-17:0/i-15:0); Coenzyme A; Cytidine monophosphate; Cytidine triphosphate; Dihydroxyacetone phosphate; Glycerol 3-phosphate; Hydrogen Ion; Isotridecanoyl-CoA; LPA(i-13:0/0:0); NAD; NADH; PA(i-13:0/18:2(9Z,11Z)); PG(i-13:0/18:2(9Z,11Z)); PGP(i-13:0/18:2(9Z,11Z)); Phosphate; Pyrophosphate; Water

Reactions
1. NADH + Dihydroxyacetone phosphate + Hydrogen Ion => NAD + Glycerol 3-phosphate; enzyme: Glycerol-3-phosphate dehydrogenase [NAD(+)], cytoplasmic (GPD1)
2. Isotridecanoyl-CoA + Glycerol 3-phosphate => Coenzyme A + LPA(i-13:0/0:0); enzyme: Glycerol-3-phosphate acyltransferase 1, mitochondrial (GPAM)
3. LPA(i-13:0/0:0) + (9Z,11Z)-Octadecadienoyl-CoA => PA(i-13:0/18:2(9Z,11Z)) + Coenzyme A; enzyme: 1-acyl-sn-glycerol-3-phosphate acyltransferase epsilon (AGPAT5)
4. PA(i-13:0/18:2(9Z,11Z)) + Cytidine triphosphate => CDP-DG(i-13:0/18:2(9Z,11Z)) + Pyrophosphate; enzyme: Phosphatidate cytidylyltransferase 2 (CDS2); EC 2.7.7.41
5. CDP-DG(i-13:0/18:2(9Z,11Z)) + Glycerol 3-phosphate => Cytidine monophosphate + PGP(i-13:0/18:2(9Z,11Z)); enzyme: CDP-diacylglycerol--glycerol-3-phosphate 3-phosphatidyltransferase, mitochondrial (PGS1); EC 2.7.8.5
6. Water + PGP(i-13:0/18:2(9Z,11Z)) => PG(i-13:0/18:2(9Z,11Z)) + Phosphate; enzyme: Phosphatidylglycerophosphatase and protein-tyrosine phosphatase 1 (PTPMT1)
7. CDP-DG(i-17:0/i-15:0) + PG(i-13:0/18:2(9Z,11Z)) => Cytidine monophosphate + CL(i-13:0/18:2(9Z,11Z)/i-17:0/i-15:0); enzyme: Cardiolipin synthase (CRLS1)

Linked pathways
Glycolysis via Dihydroxyacetone phosphate

References
PMID 16678169, PMID 21173190, PMID 22409430, PMID 18238778, PMID 16460752, PMID 24549054, PMID 7772607, PMID 14702039, PMID 17974005